A KEGG organism pathway
Organism: Burkholderia pseudomallei TSV202 (Prokaryotes > Bacteria > Betaproteobacteria > Burkholderia)
Projected from a reference pathway through KEGG orthologs, so not all of it need apply to this organism.

## Reaction sequence 1
1. Anthranilate => Catechol. Anthranilate + Oxygen + NADH + H+ <=> Catechol + Ammonia + CO2 + NAD+ (R00823, EC 1.14.12.1). Catalysed by anthranilate 1,2-dioxygenase large subunit: X994_5208; anthranilate 1,2-dioxygenase small subunit: X994_5209; anthranilate 1,2-dioxygenase ferredoxin component: X994_5210; anthranilate 1,2-dioxygenase ferredoxin reductase component: X994_5211. Alternatively: Anthranilate + Oxygen + NADPH + H+ <=> Catechol + Ammonia + CO2 + NADP+ (R00825, EC 1.14.12.1). Catalysed by anthranilate 1,2-dioxygenase large subunit: X994_5208; anthranilate 1,2-dioxygenase small subunit: X994_5209; anthranilate 1,2-dioxygenase ferredoxin component: X994_5210; anthranilate 1,2-dioxygenase ferredoxin reductase component: X994_5211.

## Further reactions
  Anthranilate => Anthraniloyl-CoA. ATP + Anthranilate + CoA <=> AMP + Diphosphate + Anthraniloyl-CoA (R00982, EC 6.2.1.32). Catalysed by 2-aminobenzoate-CoA ligase: X994_4139.
  Benzoyl phosphate => Benzoate. Benzoyl phosphate + H2O <=> Benzoate + Orthophosphate (R01421, EC 3.6.1.7). Catalysed by acylphosphatase: acyP (X994_4892).
  (S)-Mandelate <=> (R)-Mandelate (R03791, EC 5.1.2.2). Catalysed by mandelate racemase: mdlA (X994_1969).
  4-Hydroxybenzaldehyde => 4-Hydroxybenzoate. 4-Hydroxybenzaldehyde + NAD+ + H2O <=> 4-Hydroxybenzoate + NADH + H+ (R01293, EC 1.2.1.28). Catalysed by benzaldehyde dehydrogenase (NAD): X994_1893.
  4-Hydroxyphenylglyoxylate => 4-Hydroxybenzaldehyde. 4-Hydroxyphenylglyoxylate <=> 4-Hydroxybenzaldehyde + CO2 (R02672, EC 4.1.1.7). Catalysed by benzoylformate decarboxylase: X994_1894.
  alpha-Oxo-benzeneacetic acid => Benzaldehyde. alpha-Oxo-benzeneacetic acid <=> Benzaldehyde + CO2 (R01764, EC 4.1.1.7). Catalysed by benzoylformate decarboxylase: X994_1894.
  Benzaldehyde => Benzoate. Benzaldehyde + NAD+ + H2O <=> Benzoate + NADH + H+ (R01419, EC 1.2.1.28). Catalysed by benzaldehyde dehydrogenase (NAD): X994_1893.
  Phenol => 4-Hydroxybenzoate. 4-Hydroxybenzoate <=> Phenol + CO2 (R01238, EC 4.1.1.61). Catalysed by flavin prenyltransferase: X994_3064.
  Crotonoyl-CoA => (S)-3-Hydroxybutanoyl-CoA. (S)-3-Hydroxybutanoyl-CoA <=> Crotonoyl-CoA + H2O (R03026, EC 4.2.1.17). Catalysed by enoyl-CoA hydratase: X994_3104.
  Thiobenzamide => Thiobenzamide S-oxide. Thiobenzamide + Oxygen + NADPH + H+ <=> Thiobenzamide S-oxide + NADP+ + H2O (R07836, EC 1.14.13.-). Catalysed by monooxygenase: X994_5123.
  Thiobenzamide S-oxide => Thiobenzamide S,S-dioxide. Thiobenzamide S-oxide + NADPH + H+ + Oxygen <=> Thiobenzamide S,S-dioxide + NADP+ + H2O (R07837, EC 1.14.13.-). Catalysed by monooxygenase: X994_5123.
  Benzamide => Benzoate. Benzamide + H2O <=> Benzoate + Ammonia (R05590, EC 3.5.1.4). Catalysed by amidase: X994_2846, X994_4737, X994_1552, X994_6214.

The pathway described above: Aminobenzoate degradation - Burkholderia pseudomallei TSV202
KEGG pathway but00627
Class: Metabolism > Xenobiotics biodegradation and metabolism

## Modules complete in this genome
  Anthranilate degradation, anthranilate => catechol (M00637)
